Pathway: Starch and sucrose metabolism - Chloroflexus aurantiacus Y-400-fl
KEGG pathway chl00500
Organism: Chloroflexus aurantiacus Y-400-fl (Prokaryotes > Bacteria > Chloroflexota > Chloroflexus)
Derived from the reference map by orthology, which does not show that the pathway is active here.
Class: Metabolism > Carbohydrate metabolism

## Trehalose biosynthesis, D-glucose-1P => trehalose (module M00565, partly present)
(1) D-Glucose 1-phosphate => ADP-glucose. ATP + D-Glucose 1-phosphate <=> Diphosphate + ADP-glucose (R00948, EC 2.7.7.27). Catalysed by glucose-1-phosphate adenylyltransferase: Chy400_2723, Chy400_2724.
(2) ADP-glucose => Amylose. Reaction R02421. No gene is listed for this step.
(3) Amylose <=> Starch (R02110, EC 2.4.1.18). Catalysed by 1,4-alpha-glucan branching enzyme: Chy400_1272.
(4) Starch => Maltodextrin. Starch + n H2O <=> (n+1) Maltodextrin (R11261, EC 3.2.1.68). Catalysed by isoamylase: Chy400_3355.
(5) Maltodextrin <=> 1-alpha-D-[(1->4)-alpha-D-Glucosyl](n-1)-alpha-D-glucopyranoside (R01824, EC 5.4.99.15). Catalysed by (1->4)-alpha-D-glucan 1-alpha-D-glucosylmutase: Chy400_1275.
(6) 1-alpha-D-[(1->4)-alpha-D-Glucosyl](n-1)-alpha-D-glucopyranoside => alpha,alpha-Trehalose. 1-alpha-D-[(1->4)-alpha-D-Glucosyl](n-1)-alpha-D-glucopyranoside + H2O <=> alpha,alpha-Trehalose + Maltodextrin (R11256, EC 3.2.1.141). Catalysed by maltooligosyltrehalose trehalohydrolase: Chy400_1273.

## Glycogen degradation, glycogen => glucose-6P (module M00855, partly present)
(1) Starch => D-Glucose 1-phosphate. Starch + Orthophosphate <=> Amylose + D-Glucose 1-phosphate (R02111, EC 2.4.1.1). Catalysed by glycogen phosphorylase: Chy400_0796; 4-alpha-glucanotransferase: Chy400_3434, Chy400_4186.
(2) D-Glucose 1-phosphate <=> D-Glucose 6-phosphate (R08639, EC 5.4.2.2). Catalysed by phosphomannomutase / phosphoglucomutase: Chy400_1648.

## Further reactions
- UDP-glucose => Amylose. UDP-glucose + Amylose <=> UDP + Amylose (R00292, EC 2.4.1.11). Catalysed by glycogen synthase: Chy400_2721.
- D-Glucose 1-phosphate => CDP-glucose. CTP + D-Glucose 1-phosphate <=> Diphosphate + CDP-glucose (R00956, EC 2.7.7.33). Catalysed by glucose-1-phosphate cytidylyltransferase: Chy400_1332.
- D-Glucose => D-Glucose 6-phosphate. ATP + D-Glucose <=> ADP + D-Glucose 6-phosphate (R00299, EC 2.7.1.2). Catalysed by glucokinase: Chy400_3451.
- beta-D-Glucose 1-phosphate <=> D-Glucose 6-phosphate (R11310, EC 5.4.2.6). Catalysed by beta-phosphoglucomutase: Chy400_2177.
- D-Glucose 6-phosphate <=> D-Fructose 6-phosphate (R00771, EC 5.3.1.9). Catalysed by glucose-6-phosphate isomerase: Chy400_2348.
- D-Glucose 1-phosphate + ADP-glucose => alpha-Maltose 1-phosphate. ADP-glucose + D-Glucose 1-phosphate <=> ADP + alpha-Maltose 1-phosphate (R11530, EC 2.4.1.342). Catalysed by alpha-maltose-1-phosphate synthase: Chy400_3319.
- alpha-Maltose 1-phosphate => Amylose. alpha-Maltose 1-phosphate + Amylose(n) <=> Orthophosphate + Amylose(n+2) (R09994, EC 2.4.99.16). Catalysed by starch synthase (maltosyl-transferring): Chy400_1270.
- Cellobiose => D-Glucose. Cellobiose + H2O <=> 2 D-Glucose (R00306, EC 3.2.1.21). Catalysed by beta-glucosidase: Chy400_0406, Chy400_1175, Chy400_1177, Chy400_4178; beta-glucosidase: Chy400_0387, Chy400_1682.
- Cellobiose => D-Glucose 1-phosphate + D-Glucose. Cellobiose + Orthophosphate <=> D-Glucose 1-phosphate + D-Glucose (R00952, EC 2.4.1.20). Catalysed by cellobiose phosphorylase: Chy400_4165.
- Cellodextrin => Cellobiose + D-Glucose. Cellodextrin + (n-2) H2O <=> (n-2) D-Glucose + Cellobiose (R02887, EC 3.2.1.21). Catalysed by beta-glucosidase: Chy400_0406, Chy400_1175, Chy400_1177, Chy400_4178; beta-glucosidase: Chy400_0387, Chy400_1682.
- Starch <=> Dextrin + Maltose (R02112, EC 3.2.1.1, 3.2.1.133). Catalysed by alpha-amylase: Chy400_0553, Chy400_3804; cyclomaltodextrinase / maltogenic alpha-amylase / neopullulanase: Chy400_0529; maltose alpha-D-glucosyltransferase / alpha-amylase: Chy400_1271.
- Maltose => D-Glucose. Maltose + H2O <=> 2 D-Glucose (R00028, EC 3.2.1.20). Catalysed by alpha-glucosidase: Chy400_2050.
- Maltose <=> alpha,alpha-Trehalose (R01557, EC 5.4.99.16). Catalysed by maltose alpha-D-glucosyltransferase / alpha-amylase: Chy400_1271.
- Maltose => D-Glucose + Amylose. Amylose + n D-Glucose <=> n Maltose (R05196, EC 2.4.1.25). Catalysed by 4-alpha-glucanotransferase: Chy400_3434, Chy400_4186.
- Cyclomaltodextrin => Maltodextrin. Cyclomaltodextrin + H2O <=> Maltodextrin (R03122, EC 3.2.1.54). Catalysed by cyclomaltodextrinase / maltogenic alpha-amylase / neopullulanase: Chy400_0529.
- Maltodextrin => Maltose. Maltodextrin + H2O <=> Maltose (R11262, EC 3.2.1.1, 3.2.1.133). Catalysed by alpha-amylase: Chy400_0553, Chy400_3804; cyclomaltodextrinase / maltogenic alpha-amylase / neopullulanase: Chy400_0529; maltose alpha-D-glucosyltransferase / alpha-amylase: Chy400_1271.
- Sucrose => D-Glucose + D-Fructose. Sucrose + H2O <=> D-Fructose + D-Glucose (R00801, EC 3.2.1.20, 3.2.1.26). Catalysed by alpha-glucosidase: Chy400_2050; beta-fructofuranosidase: Chy400_2950.
- D-Fructose => D-Fructose 6-phosphate. ATP + D-Fructose <=> ADP + D-Fructose 6-phosphate (R00760, EC 2.7.1.4). Catalysed by fructokinase: Chy400_0621.
- Sucrose 6-phosphate => D-Fructose + D-Glucose 6-phosphate. Sucrose 6-phosphate + H2O <=> D-Fructose + D-Glucose 6-phosphate (R03921, EC 3.2.1.26). Catalysed by beta-fructofuranosidase: Chy400_2950.
- Sucrose => D-Fructose + Amylose. Sucrose + Amylose <=> D-Fructose + Amylose (R01823, EC 2.4.1.4). Catalysed by amylosucrase: Chy400_2740.
- beta-D-Glucoside => D-Glucose. beta-D-Glucoside + H2O <=> D-Glucose + ROH (R03527, EC 3.2.1.21). Catalysed by beta-glucosidase: Chy400_0406, Chy400_1175, Chy400_1177, Chy400_4178; beta-glucosidase: Chy400_0387, Chy400_1682.

## Compounds on the reference map, across all species
UDP-glucose; D-Glucose; D-Fructose 6-phosphate; Sucrose; D-Glucose 6-phosphate; D-Fructose; D-Glucose 1-phosphate; Cellobiose; Maltose; Isomaltose; Starch; Dextran; GDP-glucose; ADP-glucose; CDP-glucose; beta-D-Glucose 1-phosphate; alpha,alpha'-Trehalose 6-phosphate; Amylose; Dextrin; Cellulose; beta-D-Glucoside; 1,3-beta-D-Glucan; Cyclomaltodextrin; alpha,alpha-Trehalose; alpha-D-Glucose 1,6-bisphosphate; Levanbiose; Cellodextrin; Maltodextrin; Sucrose 6'-phosphate; Maltose 6'-phosphate; (2,1-beta-D-Fructosyl)n; 6-Phospho-beta-D-glucosyl-(1,4)-D-glucose; 3-Ketosucrose; Levan; 1-alpha-D-[(1->4)-alpha-D-Glucosyl](n-1)-alpha-D-glucopyranoside; Sucrose 6-phosphate; alpha-Maltose 1-phosphate

## Related pathways
- Glycolysis / Gluconeogenesis; Mycolic acid biosynthesis; Amino sugar and nucleotide sugar metabolism
